Organism: Mus musculus
Category: Metabolic
Propagated by homology from PW035734

## Summary
A triglyceride (TG, triacylglycerol, TAG, or triacylglyceride) is an ester derived from glycerol and three fatty acids. Triglycerides are the main constituents of body fat in humans and other animals, as well as vegetable fat. They are also present in the blood to enable the bidirectional transference of adipose fat and blood glucose from the liver, and are a major component of human skin oils. (Wikipedia) De novo biosynthesis of triglycerides is also known as the phosphatidic acid pathway, and it is mainly associated with the liver and adipose tissue. All membrane-localized enzymes are coloured dark green in the image. First, dihydroxyacetone phosphate (or glycerone phosphate) from glycolysis is used by the cytosolic enzyme glycerol-3-phosphate dehydrogenase [NAD(+)] to synthesize sn-glycerol 3-phosphate. Second, the mitochondrial outer membrane enzyme glycerol-3-phosphate acyltransferase esterifies an acyl-group to the sn-1 position of sn-glycerol 3-phosphate to form 1-acyl-sn-glycerol 3-phosphate (lysophosphatidic acid or LPA). The next three steps are localized to the endoplasmic reticulum membrane. The enzyme 1-acyl-sn-glycerol-3-phosphate acyltransferase converts LPA into phosphatidic acid (1,2-diacyl-sn-glycerol 3-phosphate) by esterifying an acyl-group to the sn-2 position of the glycerol backbone. Next, magnesium-dependent phosphatidate phosphatase catalyzes the conversion of phosphatidic acid into diacylglycerol. Last, the enzyme diacylglycerol O-acyltransferase synthesizes triacylglycerol from diacylglycerol and a fatty acyl-CoA.

## Proteins
Glycerol-3-phosphate dehydrogenase [NAD(+)], cytoplasmic (Gpd1, P13707); Glycerol-3-phosphate dehydrogenase [NAD(+)], cytoplasmic (Gpd1, Q5DTS5); Glycerol-3-phosphate acyltransferase; 1-acyl-sn-glycerol-3-phosphate acyltransferase

## Genes in the diagram
Gpam, Agpat1, Lpin1, Dgat1

## Metabolites
Coenzyme A; DG(20:2(11Z,14Z)/24:0/0:0); Dihydroxyacetone phosphate; Eicosadienoyl-CoA; Glycerol 3-phosphate; Hydrogen Ion; LysoPA(20:2(11Z,14Z)/0:0); NAD; NADH; PA(20:2(11Z,14Z)/24:0); Phosphate; Tetracosanoyl-CoA  ; TG(20:2(11Z,14Z)/24:0/18:3(9Z,12Z,15Z)); Water; α-Linolenoyl-CoA

## Reactions among these elements
1. Dihydroxyacetone phosphate + NADH => Glycerol 3-phosphate + NAD; enzyme: Glycerol-3-phosphate dehydrogenase [NAD(+)], cytoplasmic (Gpd1)
2. Eicosadienoyl-CoA + Glycerol 3-phosphate => Coenzyme A + LysoPA(20:2(11Z,14Z)/0:0); enzyme: Glycerol-3-phosphate acyltransferase (Gpam)
3. LysoPA(20:2(11Z,14Z)/0:0) + Tetracosanoyl-CoA   => Coenzyme A + PA(20:2(11Z,14Z)/24:0); enzyme: 1-Acyl-sn-glycerol-3-phosphate acyltransferase (Agpat2)
4. PA(20:2(11Z,14Z)/24:0) + Water => DG(20:2(11Z,14Z)/24:0/0:0) + Phosphate; enzyme: Phosphatidate phosphatase (Lpin1)
5. DG(20:2(11Z,14Z)/24:0/0:0) + α-Linolenoyl-CoA => TG(20:2(11Z,14Z)/24:0/18:3(9Z,12Z,15Z)) + Coenzyme A; enzyme: Diacylglycerol O-acyltransferase

Pathway: De Novo Triacylglycerol Biosynthesis TG(20:2(11Z,14Z)/24:0/18:3(9Z,12Z,15Z)) (PW142909)